Vitamin B2 metabolism in Peptostreptococcus anaerobius DSM 2949
Subsystem of AGORA 1.03 Peptostreptococcus anaerobius DSM 2949, a genome-scale metabolic model of Peptostreptococcus anaerobius DSM 2949. It holds 12 reactions and 11 genes.

1. 3,4-Dihydroxy-2-butanone-4-phosphate synthase (DB4PS), EC 4.1.99.12
   D-ribulose 5-phosphate(2-) -> 3,4-dihydroxy-2-butanone 4-phosphate + Formate + H+  (cytosol)
   Genes: 1122950.3.peg.493

2. riboflavin synthase (RBFSa), EC 2.5.1.78, 2.5.1.9
   4-(1-D-Ribitylamino)-5-aminouracil + 3,4-dihydroxy-2-butanone 4-phosphate -> 6,7-Dimethyl-8-(1-D-ribityl)lumazine + 2 H2O + phosphate  (cytosol)
   Genes: 1122950.3.peg.494

3. riboflavin synthase (RBFSb), EC 2.5.1.9
   2 6,7-Dimethyl-8-(1-D-ribityl)lumazine -> 4-(1-D-Ribitylamino)-5-aminouracil + Riboflavin  (cytosol)
   Genes: 1122950.3.peg.492

4. flavin reductase (NAD) (FLVRx), EC 1.5.1.36, 1.5.1.41
   H+ + NADH + Riboflavin -> NAD+ + Reduced riboflavin  (cytosol)
   Genes: g.29656.CDS.1012 or g.29656.CDS.667

5. Riboflavin Kinase (RBFK), EC 2.7.1.26
   ATP + Riboflavin -> ADP + FMN + H+  (cytosol)
   Genes: 1122950.3.peg.262

6. FMN Adenylyltransferase (FMNAT), EC 2.7.7.2
   ATP + FMN + H+ -> FAD + Diphosphate  (cytosol)
   Genes: 1122950.3.peg.262

7. GTP cyclohydrolase II (GTPCII)
   GTP + 3 H2O -> 2,5-Diamino-6-hydroxy-4-(5-phosphoribosylamino)-pyrimidine + Formate + 2 H+ + Diphosphate  (cytosol)
   Genes: g.29656.CDS.128

8. diaminohydroxyphosphoribosylaminopyrimidine deaminase (DHPPDA)
   2,5-Diamino-6-hydroxy-4-(5-phosphoribosylamino)-pyrimidine + H2O + H+ -> 5-Amino-6-(5-phosphoribosylamino)uracil + Ammonium  (cytosol)
   Genes: g.29656.CDS.966 and g.29656.CDS.966

9. 5-amino-6-(5-phosphoribosylamino)uracil reductase (APRAUR), EC 1.1.1.193
   5-Amino-6-(5-phosphoribosylamino)uracil + H+ + NADPH -> 5-Amino-6-(5-phosphoribitylamino)uracil + NADP+  (cytosol)
   Genes: 1122950.3.peg.491

10. GTP cyclohydrolase II (25drapp) (GTPCII2), EC 3.5.4.25
   GTP + 3 H2O -> 2,5-Diamino-6-(ribosylamino)-4-(3H)-pyrimidinone 5-phosphate + Formate + 2 H+ + Diphosphate  (cytosol)
   Genes: 1122950.3.peg.493

11. diaminohydroxyphosphoribosylaminopryrimidine deaminase (25drapp) (DHPPDA2), EC 3.5.4.26
   2,5-Diamino-6-(ribosylamino)-4-(3H)-pyrimidinone 5-phosphate + H2O + H+ -> 5-Amino-6-(5-phosphoribosylamino)uracil + Ammonium  (cytosol)
   Genes: 1122950.3.peg.491

12. GTP diphosphokinase (GTPDPK), EC 2.7.6.5
   ATP + GTP -> AMP + Guanosine 3-diphosphate 5-triphosphate + H+  (cytosol)
   Genes: g.29656.CDS.1148 or g.29656.CDS.1568